1-Acyl-sn-glycero-3-phosphoethanolamine (N-C18:0) metabolism (SMP0701683)

Organism: Borreliella burgdorferi (strain ATCC 35210 / DSM 4680 / CIP 102532 / B31)
Category: Metabolite Pathway / Metabolic
Propagated by homology from SMP0653491

Description:
The metabolism of 1-Acyl-sn-glycero-3-phosphoethanolamine compounds represents a tightly coordinated sequence of biosynthetic and degradative processes that connect lipid metabolism with central carbon pathways such as glycolysis. The pathway typically begins with the formation of glycerol 3-phosphate, generated through the NADPH-dependent reduction of dihydroxyacetone phosphate (DHAP) by glycerol-3-phosphate dehydrogenase, linking the lipid pathway to glycolytic intermediates. This glycerol 3-phosphate then serves as a foundational scaffold for phospholipid biosynthesis. In the first acylation step, glycerol-3-phosphate acyltransferase transfers an acyl group from a corresponding acyl-CoA (such as lauroyl-, myristoyl-, or palmitoyl-CoA) to the sn-1 position, producing a lysophosphatidic acid (LysoPA) species. A second acyl chain, typically unsaturated, is added at the sn-2 position by 1-acylglycerol-3-phosphate O-acyltransferase, forming a fully acylated phosphatidic acid (PA). This PA is then activated by CDP-diglyceride synthetase using cytidine triphosphate (CTP) to yield CDP-diacylglycerol (CDP-DG), a key intermediate in the biosynthesis of phospholipids. Through the action of phosphatidylserine synthase, L-serine is incorporated to form phosphatidylserine (PS), which is subsequently decarboxylated by phosphatidylserine decarboxylase to produce phosphatidylethanolamine (PE). This PE can then undergo N-acylation of its ethanolamine headgroup, catalyzed by phospholipase A1, which transfers an additional acyl group (often saturated) from an acyl-CoA to form 1-Acyl-sn-glycero-3-phosphoethanolamine (N-acyl-PE). At this point, the N-acyl-PE molecule may function as a membrane-associated signaling or structural lipid. However, it can also be routed back into central metabolism. Glycerophosphoryl diester phosphodiesterase hydrolyzes the compound to yield 1-acyl-sn-glycerol 3-phosphate, ethanolamine, and a proton. The liberated ethanolamine is further catabolized by ethanolamine ammonia-lyase, which converts it into acetaldehyde and ammonia. Acetaldehyde is then oxidized by acetaldehyde dehydrogenase in the presence of NAD⁺ and Coenzyme A to form acetyl-CoA, a core metabolic intermediate that feeds directly into the TCA cycle or glycolysis via the acetyl-CoA.